Path2Models BMID000000140292: Fatty acid elongation
Organism: Monodelphis domestica
32 reactions and 38 genes.
The model assigns no subsystems; reactions are grouped by the KEGG pathway of their KEGG reaction, so a group may be only a fragment of its pathway. Arrows are two-way because the pipeline did not curate directions.

- H(+) + (E)-hexadec-2-enoyl-CoA + NADPH ⇌ NADP(+) + palmitoyl-CoA in the intracellular. hexadecanoyl-CoA:NADP+ trans-2-oxidoreductase (EC 1.3.1.38, 1.3.1.8), encoded by MECR or ACADL or ACADVL or ACOX3 or ACOX1 or ACADM.
- H(+) + NADPH + trans-tetradec-2-enoyl-CoA ⇌ myristoyl-CoA(4-) + NADP(+) in the intracellular. trans-Tetradec-2-enoyl-CoA reductase (EC 1.3.1.38, 1.3.1.8), encoded by MECR or ACADL or ACADVL or ACOX3 or ACOX1 or ACADM.
- H(+) + NADPH + trans-dodec-2-enoyl-CoA(4-) ⇌ lauroyl-CoA(4-) + NADP(+) in the intracellular. trans-Dodec-2-enoyl-CoA reductase (EC 1.3.1.38, 1.3.1.8), encoded by MECR or ACADL or ACOX3 or ACOX1 or ACADM.
- CoA + 3-oxotetradecanoyl-CoA ⇌ acetyl-CoA(4-) + lauroyl-CoA(4-) in the intracellular. Lauroyl-CoA:acetyl-CoA C-acyltransferase (EC 2.3.1.155, 2.3.1.16, 2.3.1.9), encoded by ACAA2 or HADHB or ACAA1.
- CoA + 3-oxopalmitoyl-CoA(4-) ⇌ acetyl-CoA(4-) + myristoyl-CoA(4-) in the intracellular. myristoyl-CoA:acetylCoA C-myristoyltransferase (EC 2.3.1.155, 2.3.1.16, 2.3.1.9), encoded by ACAA2 or HADHB or ACAA1.
- CoA + 3-oxolauroyl-CoA ⇌ acetyl-CoA(4-) + decanoyl-CoA in the intracellular. Decanoyl-CoA:acetyl-CoA C-acyltransferase (EC 2.3.1.155, 2.3.1.16, 2.3.1.9), encoded by ACAA2 or HADHB or ACAA1.
- CoA + 3-oxodecanoyl-CoA ⇌ acetyl-CoA(4-) + octanoyl-CoA(4-) in the intracellular. Octanoyl-CoA:acetyl-CoA C-acyltransferase (EC 2.3.1.155, 2.3.1.16, 2.3.1.9), encoded by ACAA2 or HADHB or ACAA1.
- CoA + 3-oxooctanoyl-CoA ⇌ acetyl-CoA(4-) + hexanoyl-CoA in the intracellular. Hexanoyl-CoA:acetyl-CoA C-acyltransferase (EC 2.3.1.155, 2.3.1.16, 2.3.1.9), encoded by ACAA2 or HADHB or ACAA1.
- CoA + 3-oxohexanoyl-CoA ⇌ acetyl-CoA(4-) + butanoyl-CoA in the intracellular. butanoyl-CoA:acetyl-CoA C-butanoyltransferase (EC 2.3.1.155, 2.3.1.16, 2.3.1.9), encoded by ACAA2 or HADHB or ACAT1 or ACAT2 or ACAA1.
- CoA + 3-oxo-fatty acyl-CoA ⇌ acetyl-CoA(4-) + acyl-CoA in the intracellular. Acyl-CoA:acetyl-CoA C-acyltransferase (EC 2.3.1.16), encoded by ACAA2 or HADHB.
- H(+) + trans-2,3-didehydroacyl-CoA + NADPH ⇌ acyl-CoA + NADP(+) in the intracellular. acyl-CoA:NADP+ 2-oxidoreductase (EC 1.3.1.37, 1.3.1.38, 1.3.1.8, 1.3.1.93), encoded by TECR or MECR.
- H2O + acyl-CoA ⇌ CoA + oleate in the intracellular. long-chain fatty-acyl-CoA hydrolase (EC 3.1.2.2), encoded by LOC100024487 or ACOT7.
- CoA + CO(2) + 3-oxo-fatty acyl-CoA ⇌ malonyl-CoA(5-) + acyl-CoA in the intracellular. acyl-CoA:malonyl-CoA C-acyltransferase (decarboxylating) (EC 2.3.1.199), encoded by ELOVL5 or ELOVL1 or ELOVL4 or LOC100020799 or ELOVL2 or ELOVL3 or ELOVL7.
- H(+) + trans-dec-2-enoyl-CoA + NADPH ⇌ decanoyl-CoA + NADP(+) in the intracellular. trans-Dec-2-enoyl-CoA reductase (EC 1.3.1.38, 1.3.1.8), encoded by MECR or ACADL or ACOX3 or ACOX1 or ACADM.
- H(+) + NADPH + trans-oct-2-enoyl-CoA ⇌ octanoyl-CoA(4-) + NADP(+) in the intracellular. trans-Oct-2-enoyl-CoA reductase (EC 1.3.1.38, 1.3.1.8), encoded by MECR or ACADL or ACOX3 or ACOX1 or ACADM.
- H(+) + NADPH + trans-hex-2-enoyl-CoA ⇌ NADP(+) + hexanoyl-CoA in the intracellular. trans-Hex-2-enoyl-CoA reductase (EC 1.3.1.38, 1.3.1.8), encoded by MECR or ACADL or ACOX3 or ACOX1 or ACADSB or ACADS or ACADM.
- H(+) + NADPH + 3-oxo-fatty acyl-CoA ⇌ NADP(+) + (R)-3-hydroxyacyl-CoA in the intracellular. (3R)-3-Hydroxyacyl-CoA:NADP+ oxidoreductase (EC 1.1.1.330, 1.1.1.36), encoded by HSD17B12.
- H2O + palmitoyl-CoA ⇌ H(+) + palmitate + CoA in the intracellular. Palmitoyl-CoA hydrolase (EC 3.1.2.2, 3.1.2.22), encoded by PPT2 or PPT1 or LOC100023136 or LOC100024487 or ACOT7 or ACSL1 or ACSL4 or ACSL3 or ACSL6 or LOC100025546 or ACSBG1 or ACSL5.
- H2O + (E)-hexadec-2-enoyl-CoA ⇌ (S)-3-hydroxypalmitoyl-CoA in the intracellular. (S)-3-Hydroxyhexadecanoyl-CoA hydro-lyase (EC 4.2.1.17, 4.2.1.74), encoded by ECHS1 or HADHA.
- H(+) + NADH(2-) + 3-oxopalmitoyl-CoA(4-) ⇌ NAD(+) + (S)-3-hydroxypalmitoyl-CoA in the intracellular. (S)-3-Hydroxyhexadecanoyl-CoA:NAD+ oxidoreductase (EC 1.1.1.211, 1.1.1.35), encoded by HADHA or HADH.
- H(+) + NADH(2-) + 3-oxotetradecanoyl-CoA ⇌ (S)-3-hydroxytetradecanoyl-CoA + NAD(+) in the intracellular. (S)-3-Hydroxytetradecanoyl-CoA:NAD+ oxidoreductase (EC 1.1.1.211, 1.1.1.35), encoded by HADHA or HADH.
- H2O + trans-tetradec-2-enoyl-CoA ⇌ (S)-3-hydroxytetradecanoyl-CoA in the intracellular. (S)-3-Hydroxytetradecanoyl-CoA hydro-lyase (EC 4.2.1.17, 4.2.1.74), encoded by ECHS1 or HADHA.
- H(+) + NADH(2-) + 3-oxolauroyl-CoA ⇌ (S)-3-hydroxylauroyl-CoA + NAD(+) in the intracellular. (S)-3-hydroxydodecanoyl-CoA:NAD+ oxidoreductase (EC 1.1.1.211, 1.1.1.35), encoded by HADHA or HADH.
- H2O + trans-dodec-2-enoyl-CoA(4-) ⇌ (S)-3-hydroxylauroyl-CoA in the intracellular. (S)-3-Hydroxydodecanoyl-CoA hydro-lyase (EC 4.2.1.17, 4.2.1.74), encoded by ECHS1 or HADHA.
- H(+) + NADH(2-) + 3-oxodecanoyl-CoA ⇌ (S)-3-hydroxydecanoyl-CoA + NAD(+) in the intracellular. (S)-hydroxydecanoyl-CoA:NAD+ oxidoreductase (EC 1.1.1.211, 1.1.1.35), encoded by HADHA or HADH.
- H2O + trans-dec-2-enoyl-CoA ⇌ (S)-3-hydroxydecanoyl-CoA in the intracellular. (S)-Hydroxydecanoyl-CoA hydro-lyase (EC 4.2.1.17, 4.2.1.74), encoded by ECHS1 or HADHA.
- H(+) + NADH(2-) + 3-oxooctanoyl-CoA ⇌ (S)-3-hydroxyoctanoyl-CoA + NAD(+) in the intracellular. (S)-hydroxyoctanoyl-CoA:NAD+ oxidoreductase (EC 1.1.1.211, 1.1.1.35), encoded by HADHA or HADH.
- H2O + trans-oct-2-enoyl-CoA ⇌ (S)-3-hydroxyoctanoyl-CoA in the intracellular. (S)-Hydroxyoctanoyl-CoA hydro-lyase (EC 4.2.1.17, 4.2.1.74), encoded by ECHS1 or HADHA.
- H(+) + NADH(2-) + 3-oxohexanoyl-CoA ⇌ (S)-3-hydroxyhexanoyl-CoA + NAD(+) in the intracellular. (S)-hydroxyhexanoyl-CoA:NAD+ oxidoreductase (EC 1.1.1.211, 1.1.1.35), encoded by HADHA or HADH.
- H2O + trans-hex-2-enoyl-CoA ⇌ (S)-3-hydroxyhexanoyl-CoA in the intracellular. (S)-Hydroxyhexanoyl-CoA hydro-lyase (EC 4.2.1.-, 4.2.1.17, 4.2.1.74), encoded by ECHS1 or HADHA.
- H(+) + NADH(2-) + 3-oxo-fatty acyl-CoA ⇌ NAD(+) + (S)-3-hydroxyacyl-CoA in the intracellular. (3S)-3-Hydroxyacyl-CoA:NAD+ oxidoreductase (EC 1.1.1.211, 1.1.1.35), encoded by HADH or HADHA.
- H2O + trans-2,3-didehydroacyl-CoA ⇌ (S)-3-hydroxyacyl-CoA in the intracellular. (3S)-3-Hydroxyacyl-CoA hydro-lyase (EC 4.2.1.134, 4.2.1.17, 4.2.1.74), encoded by HACD2 or ECHS1 or HADHA.

Genes: PPT2, PPT1, LOC100023136, LOC100024487, ACOT7, ACSL1, ACSL4, ACSL3, ACSL6, LOC100025546, ACSBG1, ACSL5, MECR, ACADL, ACADVL, ACOX3, ACOX1, ACADM, ECHS1, HADHA, HADH, ACAA2, HADHB, ACAA1, ACADSB, ACADS, ACAT1, ACAT2, HSD17B12, TECR, HACD2, ELOVL5, ELOVL1, ELOVL4, LOC100020799, ELOVL2, ELOVL3, ELOVL7